One subsystem of Pantoea.dispersa_10_model (LanCong07/maize), a genome-scale metabolic model of Pantoea dispersa: 14 reactions and 2 genes.
The model file names no subsystems; reactions are grouped by the subsystem or pathway that their identifiers have in BiGG, VMH, KEGG or MetaCyc, so a group may be only a fragment of its pathway.

1. Murein D,D-endopeptidase (murein3px4p) (periplasm)
   H2O + Two disacharide linked murein units, tripeptide crosslinked tetrapeptide (A2pm->D-ala) (middle of chain) => Two linked disacharide tetrapeptide and tripeptide murein units (uncrosslinked, middle of chain)  (periplasm)

2. Murein lytic transglycosylase (murein4p3p) (periplasm)
   Two linked disacharide tetrapeptide and tripeptide murein units (uncrosslinked, middle of chain) => N-Acetyl-D-glucosamine(anhydrous)N-Acetylmuramyl-tripeptide + N-Acetyl-D-glucosamine(anhydrous)N-Acetylmuramyl-tetrapeptide  (periplasm)
   Genes: bin2_SPAdes_re_assembly_contigs_fa_70

3. N-Acetyl-D-glucosamine(anhydrous)N-Acetylmuramyl-tripeptide amidase (periplasm)
   N-Acetyl-D-glucosamine(anhydrous)N-Acetylmuramyl-tripeptide + H2O => L-alanine-D-glutamate-meso-2,6-diaminoheptanedioate + N-Acetyl-D-glucosamine(anhydrous)N-Acetylmuramic acid  (periplasm)

4. Tripeptide (LalaDgluMdap) transport via ABC system (periplasm)
   L-alanine-D-glutamate-meso-2,6-diaminoheptanedioate [periplasm] + ATP [cytosol] + H2O [cytosol] => L-alanine-D-glutamate-meso-2,6-diaminoheptanedioate [cytosol] + ADP [cytosol] + H+ [cytosol] + Phosphate [cytosol]
   Genes: bin2_SPAdes_re_assembly_contigs_fa_39

5. UDP-N-acetylmuramate:L-alanyl-gamma-D-glutamyl-meso-diaminopimelate ligase
   L-alanine-D-glutamate-meso-2,6-diaminoheptanedioate + ATP + UDP-N-acetylmuramate => ADP + H+ + Phosphate + UDP-N-acetylmuramoyl-L-alanyl-D-gamma-glutamyl-meso-2,6-diaminopimelate  (cytosol)

6. N-Acetyl-D-glucosamine(anhydrous)N-Acetylmuramyl-tetrapeptide amidase (periplasm)
   N-Acetyl-D-glucosamine(anhydrous)N-Acetylmuramyl-tetrapeptide + H2O => L-alanine-D-glutamate-meso-2,6-diaminoheptanedioate-D-alanine + N-Acetyl-D-glucosamine(anhydrous)N-Acetylmuramic acid  (periplasm)

7. Tetrapeptide (LalaDgluMdapDala) transport via ABC system (periplasm)
   L-alanine-D-glutamate-meso-2,6-diaminoheptanedioate-D-alanine [periplasm] + ATP [cytosol] + H2O [cytosol] => L-alanine-D-glutamate-meso-2,6-diaminoheptanedioate-D-alanine [cytosol] + ADP [cytosol] + H+ [cytosol] + Phosphate [cytosol]
   Genes: bin2_SPAdes_re_assembly_contigs_fa_39

8. Tetrapeptide L,D-carboxypeptidase
   L-alanine-D-glutamate-meso-2,6-diaminoheptanedioate-D-alanine + H2O => L-alanine-D-glutamate-meso-2,6-diaminoheptanedioate + D-Alanine  (cytosol)

9. Murein D,D-endopeptidase (murein4px4px4p) (periplasm)
   H2O + Three disacharide linked murein units (tetrapeptide crosslinked tetrapeptide (A2pm->D-ala) & tetrapeptide corsslinked tetrapeptide (A2pm->D-ala)) (middle of chain) => Three disacharide linked murein units (tetrapeptide crosslinked tetrapeptide (A2pm->D-ala), one uncrosslinked tetrapaptide) (middle of chain)  (periplasm)

10. Murein lytic transglycosylase (murein4px4p4p) (periplasm)
   Three disacharide linked murein units (tetrapeptide crosslinked tetrapeptide (A2pm->D-ala), one uncrosslinked tetrapaptide) (middle of chain) => N-Acetyl-D-glucosamine(anhydrous)N-Acetylmuramyl-tetrapeptide + Two disacharide linked murein units, tetrapeptide corsslinked tetrapeptide (A2pm->D-ala) (middle of chain)  (periplasm)
   Genes: bin2_SPAdes_re_assembly_contigs_fa_70

11. Murein D,D-endopeptidase (murein4px4p) (periplasm)
   H2O + Two disacharide linked murein units, tetrapeptide corsslinked tetrapeptide (A2pm->D-ala) (middle of chain) => Two linked disacharide tetrapeptide murein units (uncrosslinked, middle of chain)  (periplasm)

12. Murein lytic transglycosylase (murein4p4p) (periplasm)
   Two linked disacharide tetrapeptide murein units (uncrosslinked, middle of chain) => 2 N-Acetyl-D-glucosamine(anhydrous)N-Acetylmuramyl-tetrapeptide  (periplasm)
   Genes: bin2_SPAdes_re_assembly_contigs_fa_70

13. Murein L,D-endopeptidase (murein3px3p) (periplasm)
   H2O + Two disacharide linked murein units, tripeptide crosslinked tripeptide (A2pm->A2pm) (middle of chain) => Two linked disacharide tripeptide murein units (uncrosslinked, middle of chain)  (periplasm)

14. Murein lytic transglycosylase (murein3p3p) (periplasm)
   Two linked disacharide tripeptide murein units (uncrosslinked, middle of chain) => 2 N-Acetyl-D-glucosamine(anhydrous)N-Acetylmuramyl-tripeptide  (periplasm)
   Genes: bin2_SPAdes_re_assembly_contigs_fa_70

Genes: bin2_SPAdes_re_assembly_contigs_fa_39, bin2_SPAdes_re_assembly_contigs_fa_70

Subsystem: Murein Recycling